Reactions with no subsystem in an organism or community that the file does not name (part 44 of 115)
Subsystem of modelKMX_Insulin (edkerk/pcSecYeastSpecies), a genome-scale metabolic model of an organism or community that the file does not name. It holds 17127 reactions and 738 genes.

8339. r_KLMA_10598_SP_degradation
   27 ATP + 27 H2O + KLMA 10598 sp -> 27 H+ + 27 ADP + 27 phosphate + L-glycine + L-aspartate + L-cysteine + L-tryptophan + 3 L-methionine + L-leucine + 3 L-valine + 2 L-isoleucine + L-lysine + 2 L-phenylalanine + 5 L-tyrosine  (cytoplasm)

8340. r_KLMA_10599_SP_degradation
   27 ATP + 27 H2O + KLMA 10599 sp -> 27 H+ + 27 ADP + 27 phosphate + 2 L-serine + 2 L-glutamate + 2 L-aspartate + L-asparagine + L-arginine + L-threonine + L-methionine + 2 L-leucine + 2 L-valine + 3 L-isoleucine + 4 L-proline  (cytoplasm)

8341. r_KLMA_10621_subunit_degradation
   769 ATP + 769 H2O + KLMA 10621 subunit -> 769 H+ + 769 ADP + 769 phosphate + 42 L-glycine + 50 L-serine + 40 L-glutamate + 14 L-glutamine + 37 L-aspartate + 48 L-alanine + 25 L-asparagine + 25 L-arginine + 26 L-threonine + 11 L-cysteine + 4 L-tryptophan + 13 L-methionine + 56 L-leucine + 43 L-valine + 38 L-isoleucine + 51 L-lysine + 28 L-proline + 9 L-histidine + 19 L-phenylalanine + 14 L-tyrosine  (cytoplasm)

8342. r_KLMA_10626_subunit_degradation
   599 ATP + 599 H2O + KLMA 10626 subunit -> 599 H+ + 599 ADP + 599 phosphate + 20 L-glycine + 36 L-serine + 30 L-glutamate + 18 L-glutamine + 32 L-aspartate + 15 L-alanine + 23 L-asparagine + 24 L-arginine + 25 L-threonine + 9 L-cysteine + 5 L-tryptophan + 12 L-methionine + 34 L-leucine + 29 L-valine + 29 L-isoleucine + 41 L-lysine + 22 L-proline + 16 L-histidine + 27 L-phenylalanine + 15 L-tyrosine  (cytoplasm)

8343. r_KLMA_10635_SP_degradation
   27 ATP + 27 H2O + KLMA 10635 sp -> 27 H+ + 27 ADP + 27 phosphate + L-glycine + 3 L-serine + L-glutamate + L-glutamine + 3 L-aspartate + 2 L-asparagine + 2 L-threonine + L-methionine + L-valine + 2 L-isoleucine + 2 L-lysine + L-proline + L-histidine  (cytoplasm)

8344. r_KLMA_10640_subunit_degradation
   509 ATP + 509 H2O + KLMA 10640 subunit -> 509 H+ + 509 ADP + 509 phosphate + 29 L-glycine + 31 L-serine + 23 L-glutamate + 13 L-glutamine + 25 L-aspartate + 27 L-alanine + 13 L-asparagine + 20 L-arginine + 21 L-threonine + 9 L-cysteine + 6 L-tryptophan + 10 L-methionine + 33 L-leucine + 29 L-valine + 22 L-isoleucine + 18 L-lysine + 16 L-proline + 10 L-histidine + 25 L-phenylalanine + 13 L-tyrosine  (cytoplasm)

8345. r_KLMA_10649_SP_degradation
   27 ATP + 27 H2O + KLMA 10649 sp -> 27 H+ + 27 ADP + 27 phosphate + L-glycine + 4 L-serine + 5 L-alanine + 2 L-arginine + 2 L-threonine + L-methionine + L-leucine + 2 L-lysine + L-histidine + 2 L-tyrosine  (cytoplasm)

8346. r_KLMA_10656_SP_degradation
   27 ATP + 27 H2O + KLMA 10656 sp -> 27 H+ + 27 ADP + 27 phosphate + 4 L-serine + L-glutamate + L-glutamine + 3 L-aspartate + L-alanine + L-asparagine + 2 L-arginine + L-threonine + L-methionine + L-leucine + L-isoleucine + L-lysine + L-phenylalanine + 2 L-tyrosine  (cytoplasm)

8347. r_KLMA_10658_SP_degradation
   27 ATP + 27 H2O + KLMA 10658 sp -> 27 H+ + 27 ADP + 27 phosphate + L-serine + 4 L-glutamate + L-glutamine + L-alanine + L-asparagine + 2 L-arginine + L-methionine + 3 L-valine + L-isoleucine + 4 L-proline + 2 L-phenylalanine  (cytoplasm)

8348. r_KLMA_10684_SP_degradation
   27 ATP + 27 H2O + KLMA 10684 sp -> 27 H+ + 27 ADP + 27 phosphate + 2 L-glycine + 4 L-serine + L-glutamate + 2 L-aspartate + L-alanine + L-asparagine + L-arginine + L-threonine + L-cysteine + 2 L-tryptophan + L-methionine + 3 L-valine + L-proline  (cytoplasm)

8349. r_KLMA_10692_subunit_degradation
   492 ATP + 492 H2O + KLMA 10692 subunit -> 492 H+ + 492 ADP + 492 phosphate + 17 L-glycine + 32 L-serine + 16 L-glutamate + 15 L-glutamine + 26 L-aspartate + 23 L-alanine + 21 L-asparagine + 18 L-arginine + 27 L-threonine + L-cysteine + 3 L-tryptophan + 9 L-methionine + 31 L-leucine + 24 L-valine + 27 L-isoleucine + 32 L-lysine + 19 L-proline + 9 L-histidine + 15 L-phenylalanine + 15 L-tyrosine  (cytoplasm)

8350. r_KLMA_10695_subunit_degradation
   707 ATP + 707 H2O + KLMA 10695 subunit -> 707 H+ + 707 ADP + 707 phosphate + 30 L-glycine + 41 L-serine + 26 L-glutamate + 22 L-glutamine + 27 L-aspartate + 48 L-alanine + 23 L-asparagine + 24 L-arginine + 39 L-threonine + 3 L-cysteine + 7 L-tryptophan + 10 L-methionine + 58 L-leucine + 43 L-valine + 25 L-isoleucine + 39 L-lysine + 30 L-proline + 6 L-histidine + 23 L-phenylalanine + 21 L-tyrosine  (cytoplasm)

8351. r_KLMA_10707_SP_degradation
   27 ATP + 27 H2O + KLMA 10707 sp -> 27 H+ + 27 ADP + 27 phosphate + 2 L-glycine + 4 L-serine + L-alanine + L-asparagine + L-arginine + 2 L-threonine + L-methionine + 3 L-leucine + 2 L-valine + L-isoleucine + 2 L-lysine + L-phenylalanine  (cytoplasm)

8352. r_KLMA_10710_SP_degradation
   27 ATP + 27 H2O + KLMA 10710 sp -> 27 H+ + 27 ADP + 27 phosphate + 2 L-serine + L-glutamine + 3 L-aspartate + 3 L-alanine + L-threonine + L-methionine + 2 L-leucine + 2 L-valine + 3 L-lysine + 2 L-proline + L-tyrosine  (cytoplasm)

8353. r_KLMA_10712_subunit_degradation
   833 ATP + 833 H2O + KLMA 10712 subunit -> 833 H+ + 833 ADP + 833 phosphate + 45 L-glycine + 42 L-serine + 52 L-glutamate + 30 L-glutamine + 40 L-aspartate + 67 L-alanine + 27 L-asparagine + 31 L-arginine + 39 L-threonine + L-tryptophan + 12 L-methionine + 45 L-leucine + 58 L-valine + 43 L-isoleucine + 53 L-lysine + 24 L-proline + 4 L-histidine + 21 L-phenylalanine + 8 L-tyrosine  (cytoplasm)

8354. r_KLMA_10717_SP_degradation
   27 ATP + 27 H2O + KLMA 10717 sp -> 27 H+ + 27 ADP + 27 phosphate + 2 L-glycine + L-serine + L-aspartate + 5 L-alanine + 2 L-cysteine + L-methionine + L-leucine + L-valine + 2 L-isoleucine + 2 L-proline + 2 L-phenylalanine + L-tyrosine  (cytoplasm)

8355. r_KLMA_10739_SP_degradation
   27 ATP + 27 H2O + KLMA 10739 sp -> 27 H+ + 27 ADP + 27 phosphate + L-serine + L-glutamate + L-glutamine + L-alanine + L-arginine + L-methionine + 3 L-leucine + L-valine + 6 L-lysine + 2 L-proline + L-histidine + L-phenylalanine + L-tyrosine  (cytoplasm)

8356. r_KLMA_10741_subunit_degradation
   429 ATP + 429 H2O + KLMA 10741 subunit -> 429 H+ + 429 ADP + 429 phosphate + 22 L-glycine + 21 L-serine + 17 L-glutamate + 13 L-glutamine + 20 L-aspartate + 7 L-alanine + 20 L-asparagine + 10 L-arginine + 15 L-threonine + 8 L-cysteine + 3 L-tryptophan + 6 L-methionine + 37 L-leucine + 23 L-valine + 24 L-isoleucine + 26 L-lysine + 13 L-proline + 15 L-histidine + 17 L-phenylalanine + 14 L-tyrosine  (cytoplasm)

8357. r_KLMA_10762_SP_degradation
   27 ATP + 27 H2O + KLMA 10762 sp -> 27 H+ + 27 ADP + 27 phosphate + 3 L-glutamine + L-aspartate + L-arginine + L-threonine + 2 L-tryptophan + L-methionine + 3 L-leucine + 2 L-valine + 3 L-lysine + 2 L-proline + L-phenylalanine + L-tyrosine  (cytoplasm)

8358. r_KLMA_10772_subunit_degradation
   2506 ATP + 2506 H2O + KLMA 10772 subunit -> 2506 H+ + 2506 ADP + 2506 phosphate + 78 L-glycine + 162 L-serine + 128 L-glutamate + 91 L-glutamine + 117 L-aspartate + 110 L-alanine + 121 L-asparagine + 74 L-arginine + 108 L-threonine + 19 L-cysteine + 18 L-tryptophan + 42 L-methionine + 251 L-leucine + 126 L-valine + 113 L-isoleucine + 140 L-lysine + 80 L-proline + 43 L-histidine + 62 L-phenylalanine + 46 L-tyrosine  (cytoplasm)

8359. r_KLMA_10782_SP_degradation
   27 ATP + 27 H2O + KLMA 10782 sp -> 27 H+ + 27 ADP + 27 phosphate + 3 L-glycine + L-serine + 2 L-aspartate + L-alanine + 2 L-threonine + L-tryptophan + L-methionine + L-leucine + L-valine + 4 L-proline + 3 L-phenylalanine + L-tyrosine  (cytoplasm)

8360. r_KLMA_10788_SP_degradation
   27 ATP + 27 H2O + KLMA 10788 sp -> 27 H+ + 27 ADP + 27 phosphate + L-glycine + L-serine + 2 L-glutamine + L-aspartate + L-arginine + L-cysteine + L-tryptophan + L-methionine + L-leucine + 3 L-valine + 2 L-isoleucine + 2 L-lysine + L-histidine + L-phenylalanine + 2 L-tyrosine  (cytoplasm)

8361. r_KLMA_10794_subunit_degradation
   1079 ATP + 1079 H2O + KLMA 10794 subunit -> 1079 H+ + 1079 ADP + 1079 phosphate + 26 L-glycine + 87 L-serine + 58 L-glutamate + 36 L-glutamine + 62 L-aspartate + 35 L-alanine + 50 L-asparagine + 37 L-arginine + 36 L-threonine + 8 L-cysteine + 3 L-tryptophan + 19 L-methionine + 100 L-leucine + 49 L-valine + 49 L-isoleucine + 68 L-lysine + 30 L-proline + 21 L-histidine + 34 L-phenylalanine + 23 L-tyrosine  (cytoplasm)

8362. r_KLMA_10797_subunit_degradation
   616 ATP + 616 H2O + KLMA 10797 subunit -> 616 H+ + 616 ADP + 616 phosphate + 32 L-glycine + 40 L-serine + 23 L-glutamate + 28 L-glutamine + 28 L-aspartate + 21 L-alanine + 23 L-asparagine + 24 L-arginine + 25 L-threonine + 5 L-cysteine + 3 L-tryptophan + 10 L-methionine + 47 L-leucine + 35 L-valine + 33 L-isoleucine + 35 L-lysine + 13 L-proline + 7 L-histidine + 28 L-phenylalanine + 15 L-tyrosine  (cytoplasm)

8363. r_KLMA_10804_subunit_degradation
   406 ATP + 406 H2O + KLMA 10804 subunit -> 406 H+ + 406 ADP + 406 phosphate + 23 L-glycine + 26 L-serine + 12 L-glutamate + 18 L-glutamine + 17 L-aspartate + 25 L-alanine + 9 L-asparagine + 12 L-arginine + 14 L-threonine + 6 L-cysteine + L-tryptophan + 9 L-methionine + 25 L-leucine + 33 L-valine + 19 L-isoleucine + 19 L-lysine + 13 L-proline + 9 L-histidine + 11 L-phenylalanine + 13 L-tyrosine  (cytoplasm)

8364. r_KLMA_10807_subunit_degradation
   949 ATP + 949 H2O + KLMA 10807 subunit -> 949 H+ + 949 ADP + 949 phosphate + 34 L-glycine + 55 L-serine + 47 L-glutamate + 30 L-glutamine + 38 L-aspartate + 37 L-alanine + 43 L-asparagine + 34 L-arginine + 44 L-threonine + 10 L-cysteine + 6 L-tryptophan + 13 L-methionine + 67 L-leucine + 39 L-valine + 50 L-isoleucine + 60 L-lysine + 37 L-proline + 16 L-histidine + 49 L-phenylalanine + 22 L-tyrosine  (cytoplasm)

8365. r_KLMA_10811_SP_degradation
   27 ATP + 27 H2O + KLMA 10811 sp -> 27 H+ + 27 ADP + 27 phosphate + 2 L-glycine + L-serine + 4 L-glutamate + L-glutamine + 3 L-asparagine + 2 L-threonine + L-methionine + 2 L-isoleucine + L-lysine + L-histidine + 2 L-phenylalanine + L-tyrosine  (cytoplasm)

8366. r_KLMA_10831_SP_degradation
   27 ATP + 27 H2O + KLMA 10831 sp -> 27 H+ + 27 ADP + 27 phosphate + 4 L-serine + 2 L-glutamate + L-aspartate + 2 L-alanine + 2 L-asparagine + L-arginine + L-threonine + L-methionine + L-leucine + 3 L-isoleucine + L-lysine + 2 L-histidine  (cytoplasm)

8367. r_KLMA_10834_SP_degradation
   35 ATP + 35 H2O + KLMA 10834 sp -> 35 H+ + 35 ADP + 35 phosphate + 2 L-glycine + 2 L-serine + L-glutamate + L-glutamine + 2 L-alanine + L-threonine + L-cysteine + 2 L-methionine + 6 L-leucine + 3 L-valine + L-isoleucine + 3 L-lysine + L-phenylalanine + L-tyrosine  (cytoplasm)

8368. r_KLMA_20005_subunit_degradation
   543 ATP + 543 H2O + KLMA 20005 subunit -> 543 H+ + 543 ADP + 543 phosphate + 30 L-glycine + 20 L-serine + 29 L-glutamate + 13 L-glutamine + 18 L-aspartate + 40 L-alanine + 25 L-asparagine + 14 L-arginine + 27 L-threonine + 5 L-cysteine + 10 L-methionine + 38 L-leucine + 25 L-valine + 33 L-isoleucine + 30 L-lysine + 20 L-proline + 13 L-histidine + 13 L-phenylalanine + 16 L-tyrosine  (cytoplasm)

8369. r_KLMA_20008_SP_degradation
   26 ATP + 26 H2O + KLMA 20008 sp -> 26 H+ + 26 ADP + 26 phosphate + 2 L-serine + L-aspartate + 3 L-alanine + L-arginine + L-threonine + L-cysteine + L-tryptophan + L-methionine + 4 L-leucine + L-lysine + L-histidine + 3 L-phenylalanine  (cytoplasm)

8370. r_KLMA_20043_subunit_degradation
   471 ATP + 471 H2O + KLMA 20043 subunit -> 471 H+ + 471 ADP + 471 phosphate + 24 L-glycine + 24 L-serine + 21 L-glutamate + 23 L-glutamine + 20 L-aspartate + 22 L-alanine + 12 L-asparagine + 17 L-arginine + 23 L-threonine + 4 L-cysteine + 2 L-tryptophan + 11 L-methionine + 45 L-leucine + 19 L-valine + 23 L-isoleucine + 24 L-lysine + 20 L-proline + 7 L-histidine + 15 L-phenylalanine + 8 L-tyrosine  (cytoplasm)

8371. r_KLMA_20057_subunit_degradation
   399 ATP + 399 H2O + KLMA 20057 subunit -> 399 H+ + 399 ADP + 399 phosphate + 13 L-glycine + 21 L-serine + 11 L-glutamate + 7 L-glutamine + 25 L-aspartate + 18 L-alanine + 16 L-asparagine + 6 L-arginine + 27 L-threonine + 4 L-cysteine + 4 L-tryptophan + 6 L-methionine + 29 L-leucine + 21 L-valine + 15 L-isoleucine + 34 L-lysine + 13 L-proline + 7 L-histidine + 14 L-phenylalanine + 17 L-tyrosine  (cytoplasm)

8372. r_KLMA_20062_subunit_degradation
   379 ATP + 379 H2O + KLMA 20062 subunit -> 379 H+ + 379 ADP + 379 phosphate + 18 L-glycine + 12 L-serine + 18 L-glutamate + 13 L-glutamine + 24 L-aspartate + 13 L-alanine + 13 L-asparagine + 13 L-arginine + 18 L-threonine + 5 L-cysteine + 7 L-tryptophan + 7 L-methionine + 22 L-leucine + 19 L-valine + 22 L-isoleucine + 20 L-lysine + 19 L-proline + 8 L-histidine + 12 L-phenylalanine + 10 L-tyrosine  (cytoplasm)

8373. r_KLMA_20085_SP_degradation
   27 ATP + 27 H2O + KLMA 20085 sp -> 27 H+ + 27 ADP + 27 phosphate + 2 L-glycine + 4 L-serine + 3 L-alanine + L-asparagine + L-arginine + L-threonine + L-tryptophan + L-methionine + L-valine + L-isoleucine + 2 L-lysine + L-histidine + 2 L-tyrosine  (cytoplasm)

8374. r_KLMA_20093_SP_degradation
   20 ATP + 20 H2O + KLMA 20093 sp -> 20 H+ + 20 ADP + 20 phosphate + L-serine + L-glutamine + 3 L-alanine + L-asparagine + 2 L-threonine + L-methionine + 2 L-leucine + 2 L-valine + L-isoleucine + L-lysine + L-phenylalanine  (cytoplasm)

8375. r_KLMA_20105_subunit_degradation
   622 ATP + 622 H2O + KLMA 20105 subunit -> 622 H+ + 622 ADP + 622 phosphate + 40 L-glycine + 33 L-serine + 36 L-glutamate + 17 L-glutamine + 20 L-aspartate + 37 L-alanine + 17 L-asparagine + 21 L-arginine + 21 L-threonine + L-cysteine + 6 L-tryptophan + 5 L-methionine + 62 L-leucine + 32 L-valine + 20 L-isoleucine + 40 L-lysine + 22 L-proline + 13 L-histidine + 18 L-phenylalanine + 19 L-tyrosine  (cytoplasm)

8376. r_KLMA_20114_SP_degradation
   28 ATP + 28 H2O + KLMA 20114 sp -> 28 H+ + 28 ADP + 28 phosphate + 3 L-serine + L-glutamine + L-alanine + L-arginine + L-threonine + L-cysteine + L-methionine + 4 L-leucine + 5 L-valine + L-isoleucine + L-lysine + L-histidine + L-tyrosine  (cytoplasm)

8377. r_KLMA_20151_SP_degradation
   27 ATP + 27 H2O + KLMA 20151 sp -> 27 H+ + 27 ADP + 27 phosphate + 5 L-serine + 2 L-glutamate + 2 L-aspartate + 2 L-asparagine + L-arginine + 2 L-threonine + L-cysteine + L-methionine + 3 L-leucine + 2 L-histidine  (cytoplasm)

8378. r_KLMA_20158_subunit_degradation
   492 ATP + 492 H2O + KLMA 20158 subunit -> 492 H+ + 492 ADP + 492 phosphate + 43 L-glycine + 28 L-serine + 22 L-glutamate + 12 L-glutamine + 16 L-aspartate + 34 L-alanine + 11 L-asparagine + 11 L-arginine + 18 L-threonine + 6 L-cysteine + 4 L-tryptophan + 7 L-methionine + 32 L-leucine + 37 L-valine + 22 L-isoleucine + 27 L-lysine + 17 L-proline + 7 L-histidine + 12 L-phenylalanine + 14 L-tyrosine  (cytoplasm)

8379. r_KLMA_20172_subunit_degradation
   536 ATP + 536 H2O + KLMA 20172 subunit -> 536 H+ + 536 ADP + 536 phosphate + 39 L-glycine + 25 L-serine + 27 L-glutamate + 15 L-glutamine + 21 L-aspartate + 44 L-alanine + 14 L-asparagine + 21 L-arginine + 21 L-threonine + 7 L-cysteine + 3 L-tryptophan + 18 L-methionine + 33 L-leucine + 25 L-valine + 17 L-isoleucine + 25 L-lysine + 13 L-proline + 8 L-histidine + 17 L-phenylalanine + 21 L-tyrosine  (cytoplasm)

8380. r_KLMA_20221_SP_degradation
   27 ATP + 27 H2O + KLMA 20221 sp -> 27 H+ + 27 ADP + 27 phosphate + 2 L-glycine + L-serine + L-glutamate + L-glutamine + 2 L-aspartate + 3 L-asparagine + L-arginine + 2 L-methionine + 4 L-leucine + L-isoleucine + L-lysine + L-histidine + L-phenylalanine  (cytoplasm)

8381. r_KLMA_20243_subunit_degradation
   195 ATP + 195 H2O + KLMA 20243 subunit -> 195 H+ + 195 ADP + 195 phosphate + 13 L-glycine + 20 L-serine + 7 L-glutamate + 6 L-glutamine + 6 L-aspartate + 10 L-alanine + 2 L-asparagine + 8 L-arginine + 6 L-threonine + 2 L-cysteine + L-tryptophan + 7 L-methionine + 13 L-leucine + 12 L-valine + 5 L-isoleucine + 10 L-lysine + 8 L-proline + 4 L-histidine + 8 L-phenylalanine + 3 L-tyrosine  (cytoplasm)

8382. r_KLMA_20244_subunit_degradation
   486 ATP + 486 H2O + KLMA 20244 subunit -> 486 H+ + 486 ADP + 486 phosphate + 39 L-glycine + 25 L-serine + 8 L-glutamate + 12 L-glutamine + 13 L-aspartate + 34 L-alanine + 10 L-asparagine + 15 L-arginine + 19 L-threonine + 11 L-cysteine + 12 L-tryptophan + 15 L-methionine + 48 L-leucine + 21 L-valine + 20 L-isoleucine + 20 L-lysine + 17 L-proline + 2 L-histidine + 19 L-phenylalanine + 15 L-tyrosine  (cytoplasm)

8383. r_KLMA_20263_subunit_degradation
   955 ATP + 955 H2O + KLMA 20263 subunit -> 955 H+ + 955 ADP + 955 phosphate + 52 L-glycine + 45 L-serine + 36 L-glutamate + 34 L-glutamine + 48 L-aspartate + 40 L-alanine + 31 L-asparagine + 30 L-arginine + 57 L-threonine + 7 L-cysteine + 8 L-tryptophan + 18 L-methionine + 80 L-leucine + 37 L-valine + 48 L-isoleucine + 54 L-lysine + 26 L-proline + 19 L-histidine + 37 L-phenylalanine + 29 L-tyrosine  (cytoplasm)

8384. r_KLMA_20272_SP_degradation
   27 ATP + 27 H2O + KLMA 20272 sp -> 27 H+ + 27 ADP + 27 phosphate + 3 L-serine + 2 L-alanine + L-asparagine + L-cysteine + L-tryptophan + L-methionine + 4 L-leucine + 2 L-valine + 2 L-isoleucine + L-lysine + 3 L-phenylalanine  (cytoplasm)

8385. r_KLMA_20278_subunit_degradation
   457 ATP + 457 H2O + KLMA 20278 subunit -> 457 H+ + 457 ADP + 457 phosphate + 22 L-glycine + 25 L-serine + 28 L-glutamate + 13 L-glutamine + 19 L-aspartate + 38 L-alanine + 11 L-asparagine + 17 L-arginine + 21 L-threonine + L-cysteine + L-tryptophan + 12 L-methionine + 25 L-leucine + 31 L-valine + 22 L-isoleucine + 18 L-lysine + 16 L-proline + 2 L-histidine + 18 L-phenylalanine + 13 L-tyrosine  (cytoplasm)

8386. r_KLMA_20284_SP_degradation
   27 ATP + 27 H2O + KLMA 20284 sp -> 27 H+ + 27 ADP + 27 phosphate + L-glycine + 3 L-serine + L-glutamine + L-alanine + L-asparagine + 2 L-threonine + L-tryptophan + L-methionine + L-leucine + 4 L-valine + L-histidine + L-phenylalanine + 3 L-tyrosine  (cytoplasm)

8387. r_KLMA_20319_SP_degradation
   27 ATP + 27 H2O + KLMA 20319 sp -> 27 H+ + 27 ADP + 27 phosphate + L-glycine + 4 L-serine + L-glutamate + L-glutamine + 3 L-aspartate + L-arginine + L-methionine + L-valine + 2 L-isoleucine + 4 L-lysine + L-histidine + L-phenylalanine  (cytoplasm)

8388. r_KLMA_20351_subunit_degradation
   695 ATP + 695 H2O + KLMA 20351 subunit -> 695 H+ + 695 ADP + 695 phosphate + 25 L-glycine + 34 L-serine + 34 L-glutamate + 15 L-glutamine + 32 L-aspartate + 29 L-alanine + 25 L-asparagine + 27 L-arginine + 24 L-threonine + 5 L-cysteine + 4 L-tryptophan + 11 L-methionine + 61 L-leucine + 27 L-valine + 30 L-isoleucine + 46 L-lysine + 34 L-proline + 20 L-histidine + 22 L-phenylalanine + 31 L-tyrosine  (cytoplasm)

8389. r_KLMA_20366_SP_degradation
   27 ATP + 27 H2O + KLMA 20366 sp -> 27 H+ + 27 ADP + 27 phosphate + L-glycine + 2 L-serine + 4 L-glutamate + L-glutamine + L-aspartate + L-arginine + L-threonine + 2 L-methionine + 3 L-leucine + 2 L-valine + L-isoleucine + L-histidine + L-phenylalanine  (cytoplasm)

8390. r_KLMA_20402_SP_degradation
   27 ATP + 27 H2O + KLMA 20402 sp -> 27 H+ + 27 ADP + 27 phosphate + 3 L-serine + 2 L-glutamate + L-glutamine + 4 L-aspartate + L-alanine + L-asparagine + L-arginine + L-methionine + 3 L-leucine + 2 L-valine + L-histidine + L-tyrosine  (cytoplasm)

8391. r_KLMA_20405_SP_degradation
   27 ATP + 27 H2O + KLMA 20405 sp -> 27 H+ + 27 ADP + 27 phosphate + 2 L-serine + L-aspartate + L-alanine + L-methionine + 5 L-leucine + 2 L-valine + 4 L-isoleucine + L-lysine + L-proline + L-phenylalanine + 2 L-tyrosine  (cytoplasm)

8392. r_KLMA_20408_subunit_degradation
   1420 ATP + 1420 H2O + KLMA 20408 subunit -> 1420 H+ + 1420 ADP + 1420 phosphate + 46 L-glycine + 59 L-serine + 122 L-glutamate + 42 L-glutamine + 73 L-aspartate + 60 L-alanine + 68 L-asparagine + 62 L-arginine + 50 L-threonine + 9 L-cysteine + 13 L-tryptophan + 17 L-methionine + 110 L-leucine + 51 L-valine + 59 L-isoleucine + 115 L-lysine + 40 L-proline + 19 L-histidine + 46 L-phenylalanine + 33 L-tyrosine  (cytoplasm)

8393. r_KLMA_20423_SP_degradation
   27 ATP + 27 H2O + KLMA 20423 sp -> 27 H+ + 27 ADP + 27 phosphate + 3 L-serine + L-glutamate + L-asparagine + 2 L-arginine + 4 L-threonine + L-tryptophan + L-methionine + 4 L-leucine + L-isoleucine + 2 L-histidine + L-tyrosine  (cytoplasm)

8394. r_KLMA_20424_SP_degradation
   27 ATP + 27 H2O + KLMA 20424 sp -> 27 H+ + 27 ADP + 27 phosphate + L-glycine + L-serine + 2 L-glutamate + L-aspartate + 2 L-alanine + L-arginine + L-methionine + 3 L-leucine + 2 L-valine + L-isoleucine + L-lysine + 2 L-proline + 2 L-phenylalanine + L-tyrosine  (cytoplasm)

8395. r_KLMA_20466_subunit_degradation
   825 ATP + 825 H2O + KLMA 20466 subunit -> 825 H+ + 825 ADP + 825 phosphate + 59 L-glycine + 32 L-serine + 42 L-glutamate + 23 L-glutamine + 38 L-aspartate + 64 L-alanine + 21 L-asparagine + 38 L-arginine + 46 L-threonine + 12 L-cysteine + 7 L-tryptophan + 16 L-methionine + 48 L-leucine + 38 L-valine + 30 L-isoleucine + 30 L-lysine + 25 L-proline + 25 L-histidine + 22 L-phenylalanine + 20 L-tyrosine  (cytoplasm)

8396. r_KLMA_20468_SP_degradation
   27 ATP + 27 H2O + KLMA 20468 sp -> 27 H+ + 27 ADP + 27 phosphate + 2 L-glycine + L-serine + 4 L-alanine + L-asparagine + L-arginine + L-threonine + L-methionine + L-leucine + L-valine + 2 L-isoleucine + 2 L-lysine + L-proline + 3 L-phenylalanine  (cytoplasm)

8397. r_KLMA_20471_SP_degradation
   29 ATP + 29 H2O + KLMA 20471 sp -> 29 H+ + 29 ADP + 29 phosphate + 2 L-serine + 4 L-alanine + L-asparagine + L-arginine + L-threonine + L-tryptophan + 4 L-methionine + 5 L-leucine + L-valine + L-isoleucine + L-lysine + L-tyrosine  (cytoplasm)

8398. r_KLMA_20484_subunit_degradation
   639 ATP + 639 H2O + KLMA 20484 subunit -> 639 H+ + 639 ADP + 639 phosphate + 37 L-glycine + 32 L-serine + 37 L-glutamate + 9 L-glutamine + 25 L-aspartate + 45 L-alanine + 17 L-asparagine + 32 L-arginine + 29 L-threonine + 5 L-cysteine + 3 L-tryptophan + 16 L-methionine + 46 L-leucine + 28 L-valine + 35 L-isoleucine + 30 L-lysine + 20 L-proline + 16 L-histidine + 10 L-phenylalanine + 21 L-tyrosine  (cytoplasm)

8399. r_KLMA_20485_SP_degradation
   27 ATP + 27 H2O + KLMA 20485 sp -> 27 H+ + 27 ADP + 27 phosphate + 2 L-glycine + 4 L-serine + 2 L-aspartate + 4 L-alanine + 2 L-threonine + 2 L-methionine + L-leucine + L-valine + L-isoleucine + L-histidine + L-phenylalanine  (cytoplasm)

8400. r_KLMA_20490_SP_degradation
   27 ATP + 27 H2O + KLMA 20490 sp -> 27 H+ + 27 ADP + 27 phosphate + L-glycine + 4 L-serine + 2 L-glutamate + 2 L-aspartate + L-alanine + 4 L-asparagine + L-threonine + L-methionine + L-leucine + L-valine + 2 L-isoleucine + L-proline  (cytoplasm)

8401. r_KLMA_20551_SP_degradation
   27 ATP + 27 H2O + KLMA 20551 sp -> 27 H+ + 27 ADP + 27 phosphate + 2 L-glycine + 3 L-serine + 2 L-glutamate + 2 L-glutamine + L-threonine + L-methionine + 5 L-leucine + 2 L-valine + L-lysine + 2 L-phenylalanine  (cytoplasm)

8402. r_KLMA_20559_subunit_degradation
   577 ATP + 577 H2O + KLMA 20559 subunit -> 577 H+ + 577 ADP + 577 phosphate + 25 L-glycine + 29 L-serine + 29 L-glutamate + 23 L-glutamine + 29 L-aspartate + 28 L-alanine + 24 L-asparagine + 25 L-arginine + 25 L-threonine + 7 L-cysteine + 4 L-tryptophan + 11 L-methionine + 41 L-leucine + 26 L-valine + 32 L-isoleucine + 34 L-lysine + 18 L-proline + 7 L-histidine + 10 L-phenylalanine + 18 L-tyrosine  (cytoplasm)

8403. r_KLMA_20568_subunit_degradation
   413 ATP + 413 H2O + KLMA 20568 subunit -> 413 H+ + 413 ADP + 413 phosphate + 35 L-glycine + 17 L-serine + 19 L-glutamate + 15 L-glutamine + 10 L-aspartate + 35 L-alanine + 7 L-asparagine + 11 L-arginine + 27 L-threonine + L-cysteine + 7 L-methionine + 23 L-leucine + 20 L-valine + 29 L-isoleucine + 20 L-lysine + 19 L-proline + 5 L-histidine + 13 L-phenylalanine + 6 L-tyrosine  (cytoplasm)

8404. r_KLMA_20575_subunit_degradation
   478 ATP + 478 H2O + KLMA 20575 subunit -> 478 H+ + 478 ADP + 478 phosphate + 28 L-glycine + 31 L-serine + 21 L-glutamate + 11 L-glutamine + 15 L-aspartate + 31 L-alanine + 18 L-asparagine + 14 L-arginine + 27 L-threonine + 3 L-cysteine + L-tryptophan + 5 L-methionine + 35 L-leucine + 34 L-valine + 23 L-isoleucine + 24 L-lysine + 19 L-proline + 7 L-histidine + 13 L-phenylalanine + 9 L-tyrosine  (cytoplasm)

8405. r_KLMA_20600_SP_degradation
   31 ATP + 31 H2O + KLMA 20600 sp -> 31 H+ + 31 ADP + 31 phosphate + L-glycine + 2 L-serine + 4 L-alanine + L-asparagine + L-arginine + 3 L-cysteine + L-tryptophan + L-methionine + 4 L-leucine + 3 L-isoleucine + L-proline + 2 L-phenylalanine  (cytoplasm)

8406. r_KLMA_20608_subunit_degradation
   366 ATP + 366 H2O + KLMA 20608 subunit -> 366 H+ + 366 ADP + 366 phosphate + 13 L-glycine + 15 L-serine + 20 L-glutamate + 13 L-glutamine + 11 L-aspartate + 23 L-alanine + 14 L-asparagine + 14 L-arginine + 15 L-threonine + 2 L-cysteine + 4 L-tryptophan + 9 L-methionine + 32 L-leucine + 17 L-valine + 16 L-isoleucine + 18 L-lysine + 16 L-proline + 14 L-histidine + 8 L-phenylalanine + 9 L-tyrosine  (cytoplasm)

8407. r_KLMA_20612_SP_degradation
   27 ATP + 27 H2O + KLMA 20612 sp -> 27 H+ + 27 ADP + 27 phosphate + L-glutamine + L-arginine + L-threonine + 2 L-tryptophan + L-methionine + 3 L-leucine + L-valine + 7 L-isoleucine + 3 L-lysine + L-phenylalanine  (cytoplasm)

8408. r_KLMA_20626_SP_degradation
   27 ATP + 27 H2O + KLMA 20626 sp -> 27 H+ + 27 ADP + 27 phosphate + 3 L-glycine + L-serine + 3 L-alanine + L-arginine + L-threonine + L-methionine + L-leucine + 7 L-valine + 2 L-isoleucine + L-proline  (cytoplasm)

8409. r_KLMA_20644_SP_degradation
   27 ATP + 27 H2O + KLMA 20644 sp -> 27 H+ + 27 ADP + 27 phosphate + 2 L-glycine + 2 L-serine + L-glutamate + L-glutamine + L-aspartate + L-asparagine + 3 L-arginine + L-threonine + L-methionine + 3 L-leucine + L-valine + 2 L-lysine + L-phenylalanine + L-tyrosine  (cytoplasm)

8410. r_KLMA_20657_SP_degradation
   27 ATP + 27 H2O + KLMA 20657 sp -> 27 H+ + 27 ADP + 27 phosphate + 2 L-serine + 3 L-glutamate + L-glutamine + 2 L-aspartate + L-alanine + 2 L-threonine + L-cysteine + L-methionine + L-leucine + L-valine + L-isoleucine + 4 L-lysine + L-proline  (cytoplasm)

8411. r_KLMA_20673_subunit_degradation
   651 ATP + 651 H2O + KLMA 20673 subunit -> 651 H+ + 651 ADP + 651 phosphate + 38 L-glycine + 44 L-serine + 32 L-glutamate + 21 L-glutamine + 24 L-aspartate + 47 L-alanine + 25 L-asparagine + 9 L-arginine + 23 L-threonine + 6 L-cysteine + 6 L-tryptophan + 7 L-methionine + 37 L-leucine + 35 L-valine + 36 L-isoleucine + 33 L-lysine + 25 L-proline + 7 L-histidine + 28 L-phenylalanine + 19 L-tyrosine  (cytoplasm)

8412. r_KLMA_20681_subunit_degradation
   816 ATP + 816 H2O + KLMA 20681 subunit -> 816 H+ + 816 ADP + 816 phosphate + 49 L-glycine + 62 L-serine + 20 L-glutamate + 17 L-glutamine + 28 L-aspartate + 40 L-alanine + 26 L-asparagine + 25 L-arginine + 40 L-threonine + 13 L-cysteine + 3 L-tryptophan + 7 L-methionine + 76 L-leucine + 39 L-valine + 55 L-isoleucine + 19 L-lysine + 43 L-proline + 10 L-histidine + 43 L-phenylalanine + 14 L-tyrosine  (cytoplasm)

8413. r_KLMA_20687_SP_degradation
   27 ATP + 27 H2O + KLMA 20687 sp -> 27 H+ + 27 ADP + 27 phosphate + L-glycine + L-serine + 2 L-alanine + L-asparagine + L-arginine + L-tryptophan + L-methionine + 5 L-leucine + L-valine + L-isoleucine + L-lysine + L-histidine + 4 L-phenylalanine  (cytoplasm)

8414. r_KLMA_20691_SP_degradation
   27 ATP + 27 H2O + KLMA 20691 sp -> 27 H+ + 27 ADP + 27 phosphate + 2 L-glycine + 4 L-serine + 3 L-alanine + L-arginine + L-tryptophan + 2 L-methionine + L-leucine + 3 L-valine + L-lysine + 2 L-phenylalanine + L-tyrosine  (cytoplasm)

8415. r_KLMA_20731_SP_degradation
   27 ATP + 27 H2O + KLMA 20731 sp -> 27 H+ + 27 ADP + 27 phosphate + 3 L-glycine + L-serine + L-glutamate + 4 L-glutamine + 2 L-aspartate + L-methionine + L-leucine + L-isoleucine + L-lysine + 3 L-proline + 2 L-phenylalanine + L-tyrosine  (cytoplasm)

8416. r_KLMA_20766_SP_degradation
   27 ATP + 27 H2O + KLMA 20766 sp -> 27 H+ + 27 ADP + 27 phosphate + 4 L-glycine + 2 L-serine + L-aspartate + 2 L-asparagine + 6 L-threonine + L-methionine + L-leucine + L-valine + L-isoleucine + L-proline + L-phenylalanine  (cytoplasm)

8417. r_KLMA_20774_subunit_degradation
   474 ATP + 474 H2O + KLMA 20774 subunit -> 474 H+ + 474 ADP + 474 phosphate + 32 L-glycine + 26 L-serine + 24 L-glutamate + 13 L-glutamine + 22 L-aspartate + 19 L-alanine + 10 L-asparagine + 24 L-arginine + 18 L-threonine + 4 L-cysteine + 5 L-tryptophan + 5 L-methionine + 37 L-leucine + 22 L-valine + 20 L-isoleucine + 23 L-lysine + 19 L-proline + 8 L-histidine + 15 L-phenylalanine + 20 L-tyrosine  (cytoplasm)

8418. r_KLMA_20779_SP_degradation
   27 ATP + 27 H2O + KLMA 20779 sp -> 27 H+ + 27 ADP + 27 phosphate + 3 L-glycine + L-alanine + L-threonine + 3 L-cysteine + 2 L-methionine + L-leucine + 3 L-valine + L-isoleucine + L-lysine + 4 L-proline + L-tyrosine  (cytoplasm)

8419. r_KLMA_20795_SP_degradation
   27 ATP + 27 H2O + KLMA 20795 sp -> 27 H+ + 27 ADP + 27 phosphate + 2 L-glycine + 2 L-serine + L-glutamate + 2 L-glutamine + 3 L-alanine + 2 L-methionine + L-leucine + 2 L-valine + 2 L-lysine + L-proline + 2 L-phenylalanine + L-tyrosine  (cytoplasm)

8420. r_KLMA_20798_SP_degradation
   27 ATP + 27 H2O + KLMA 20798 sp -> 27 H+ + 27 ADP + 27 phosphate + L-glutamine + L-aspartate + L-alanine + 2 L-asparagine + 3 L-arginine + 3 L-threonine + L-methionine + L-leucine + L-valine + L-isoleucine + 3 L-lysine + 2 L-phenylalanine + L-tyrosine  (cytoplasm)

8421. r_KLMA_20808_subunit_degradation
   1055 ATP + 1055 H2O + KLMA 20808 subunit -> 1055 H+ + 1055 ADP + 1055 phosphate + 35 L-glycine + 72 L-serine + 61 L-glutamate + 38 L-glutamine + 65 L-aspartate + 49 L-alanine + 47 L-asparagine + 35 L-arginine + 40 L-threonine + 6 L-cysteine + 4 L-tryptophan + 15 L-methionine + 100 L-leucine + 50 L-valine + 45 L-isoleucine + 73 L-lysine + 22 L-proline + 7 L-histidine + 31 L-phenylalanine + 18 L-tyrosine  (cytoplasm)

8422. r_KLMA_20817_subunit_degradation
   731 ATP + 731 H2O + KLMA 20817 subunit -> 731 H+ + 731 ADP + 731 phosphate + 23 L-glycine + 58 L-serine + 29 L-glutamate + 16 L-glutamine + 37 L-aspartate + 9 L-alanine + 35 L-asparagine + 27 L-arginine + 29 L-threonine + 3 L-cysteine + 4 L-tryptophan + 6 L-methionine + 75 L-leucine + 35 L-valine + 49 L-isoleucine + 45 L-lysine + 27 L-proline + 16 L-histidine + 17 L-phenylalanine + 24 L-tyrosine  (cytoplasm)

8423. r_KLMA_20826_SP_degradation
   27 ATP + 27 H2O + KLMA 20826 sp -> 27 H+ + 27 ADP + 27 phosphate + 2 L-glycine + 4 L-serine + L-alanine + 2 L-arginine + 2 L-threonine + L-methionine + L-leucine + L-isoleucine + 2 L-lysine + L-proline + L-histidine + 2 L-phenylalanine + L-tyrosine  (cytoplasm)

8424. r_KLMA_20829_SP_degradation
   20 ATP + 20 H2O + KLMA 20829 sp -> 20 H+ + 20 ADP + 20 phosphate + L-glycine + L-glutamine + 2 L-alanine + 2 L-threonine + L-methionine + 4 L-leucine + 2 L-valine + L-isoleucine + L-lysine + L-tyrosine  (cytoplasm)

8425. r_KLMA_20833_SP_degradation
   27 ATP + 27 H2O + KLMA 20833 sp -> 27 H+ + 27 ADP + 27 phosphate + 2 L-glycine + 7 L-serine + L-glutamine + L-aspartate + 3 L-alanine + L-methionine + 2 L-leucine + L-valine + 2 L-lysine + L-histidine  (cytoplasm)

8426. r_KLMA_30001_SP_degradation
   27 ATP + 27 H2O + KLMA 30001 sp -> 27 H+ + 27 ADP + 27 phosphate + L-glycine + 5 L-serine + 5 L-glutamate + L-glutamine + 2 L-alanine + 2 L-asparagine + L-methionine + L-leucine + L-valine + L-lysine + L-phenylalanine  (cytoplasm)

8427. r_KLMA_30013_subunit_degradation
   731 ATP + 731 H2O + KLMA 30013 subunit -> 731 H+ + 731 ADP + 731 phosphate + 36 L-glycine + 34 L-serine + 41 L-glutamate + 21 L-glutamine + 31 L-aspartate + 38 L-alanine + 30 L-asparagine + 24 L-arginine + 30 L-threonine + 4 L-cysteine + 5 L-tryptophan + 14 L-methionine + 62 L-leucine + 35 L-valine + 30 L-isoleucine + 49 L-lysine + 21 L-proline + 13 L-histidine + 26 L-phenylalanine + 20 L-tyrosine  (cytoplasm)

8428. r_KLMA_30019_SP_degradation
   27 ATP + 27 H2O + KLMA 30019 sp -> 27 H+ + 27 ADP + 27 phosphate + 5 L-glycine + 2 L-serine + L-glutamate + L-glutamine + 4 L-alanine + 2 L-threonine + L-methionine + L-leucine + L-valine + 2 L-isoleucine + L-lysine  (cytoplasm)

8429. r_KLMA_30028_SP_degradation
   27 ATP + 27 H2O + KLMA 30028 sp -> 27 H+ + 27 ADP + 27 phosphate + L-glycine + 2 L-serine + L-glutamate + 2 L-glutamine + L-aspartate + 2 L-arginine + L-cysteine + L-methionine + 4 L-leucine + 2 L-valine + 3 L-lysine + L-proline  (cytoplasm)

8430. r_KLMA_30031_SP_degradation
   27 ATP + 27 H2O + KLMA 30031 sp -> 27 H+ + 27 ADP + 27 phosphate + L-glycine + 3 L-alanine + L-asparagine + 2 L-arginine + 2 L-threonine + L-tryptophan + L-methionine + L-leucine + L-valine + 3 L-isoleucine + 3 L-lysine + L-proline + L-phenylalanine  (cytoplasm)

8431. r_KLMA_30034_SP_degradation
   27 ATP + 27 H2O + KLMA 30034 sp -> 27 H+ + 27 ADP + 27 phosphate + 2 L-serine + 3 L-glutamine + L-aspartate + 2 L-asparagine + L-arginine + L-threonine + 2 L-cysteine + L-tryptophan + 2 L-methionine + 2 L-leucine + L-isoleucine + 3 L-lysine  (cytoplasm)

8432. r_KLMA_30035_SP_degradation
   27 ATP + 27 H2O + KLMA 30035 sp -> 27 H+ + 27 ADP + 27 phosphate + 4 L-serine + L-glutamate + 2 L-glutamine + 3 L-aspartate + L-alanine + L-cysteine + L-methionine + 2 L-leucine + 2 L-valine + L-isoleucine + L-lysine + L-phenylalanine + L-tyrosine  (cytoplasm)

8433. r_KLMA_30063_SP_degradation
   27 ATP + 27 H2O + KLMA 30063 sp -> 27 H+ + 27 ADP + 27 phosphate + 2 L-glycine + 3 L-serine + L-glutamate + L-glutamine + 5 L-arginine + 2 L-threonine + L-methionine + L-leucine + 2 L-isoleucine + 2 L-lysine + L-proline  (cytoplasm)

8434. r_KLMA_30089_subunit_degradation
   562 ATP + 562 H2O + KLMA 30089 subunit -> 562 H+ + 562 ADP + 562 phosphate + 33 L-glycine + 48 L-serine + 17 L-glutamate + 9 L-glutamine + 18 L-aspartate + 16 L-alanine + 30 L-asparagine + 26 L-arginine + 15 L-threonine + 3 L-cysteine + 12 L-tryptophan + 12 L-methionine + 35 L-leucine + 25 L-valine + 23 L-isoleucine + 23 L-lysine + 23 L-proline + 17 L-histidine + 31 L-phenylalanine + 18 L-tyrosine  (cytoplasm)

8435. r_KLMA_30093_SP_degradation
   27 ATP + 27 H2O + KLMA 30093 sp -> 27 H+ + 27 ADP + 27 phosphate + 2 L-serine + 3 L-glutamate + L-glutamine + 2 L-alanine + L-asparagine + L-threonine + L-methionine + L-valine + 5 L-lysine + L-proline + 2 L-histidine + L-phenylalanine  (cytoplasm)

8436. r_KLMA_30105_subunit_degradation
   910 ATP + 910 H2O + KLMA 30105 subunit -> 910 H+ + 910 ADP + 910 phosphate + 54 L-glycine + 43 L-serine + 38 L-glutamate + 36 L-glutamine + 33 L-aspartate + 68 L-alanine + 30 L-asparagine + 33 L-arginine + 42 L-threonine + 2 L-cysteine + 7 L-tryptophan + 21 L-methionine + 56 L-leucine + 52 L-valine + 43 L-isoleucine + 43 L-lysine + 45 L-proline + 20 L-histidine + 21 L-phenylalanine + 14 L-tyrosine  (cytoplasm)

8437. r_KLMA_30107_SP_degradation
   27 ATP + 27 H2O + KLMA 30107 sp -> 27 H+ + 27 ADP + 27 phosphate + L-serine + 3 L-glutamate + 2 L-aspartate + 2 L-alanine + 2 L-threonine + L-methionine + 2 L-leucine + L-valine + 2 L-isoleucine + 2 L-lysine + 2 L-proline + L-tyrosine  (cytoplasm)

8438. r_KLMA_30148_subunit_degradation
   383 ATP + 383 H2O + KLMA 30148 subunit -> 383 H+ + 383 ADP + 383 phosphate + 12 L-glycine + 28 L-serine + 19 L-glutamate + 15 L-glutamine + 14 L-aspartate + 18 L-alanine + 13 L-asparagine + 18 L-arginine + 15 L-threonine + 4 L-cysteine + L-tryptophan + 5 L-methionine + 36 L-leucine + 25 L-valine + 19 L-isoleucine + 14 L-lysine + 18 L-proline + 10 L-histidine + 7 L-phenylalanine + 5 L-tyrosine  (cytoplasm)

8439. r_KLMA_30152_SP_degradation
   26 ATP + 26 H2O + KLMA 30152 sp -> 26 H+ + 26 ADP + 26 phosphate + 2 L-glycine + L-glutamine + L-asparagine + L-arginine + L-cysteine + L-methionine + 6 L-leucine + 2 L-valine + L-isoleucine + 3 L-phenylalanine + L-tyrosine  (cytoplasm)

8440. r_KLMA_30158_SP_degradation
   27 ATP + 27 H2O + KLMA 30158 sp -> 27 H+ + 27 ADP + 27 phosphate + 4 L-serine + 3 L-alanine + L-asparagine + L-methionine + 4 L-leucine + 2 L-valine + 2 L-lysine + L-proline + 2 L-phenylalanine + L-tyrosine  (cytoplasm)

8441. r_KLMA_30164_SP_degradation
   27 ATP + 27 H2O + KLMA 30164 sp -> 27 H+ + 27 ADP + 27 phosphate + L-glycine + 2 L-serine + 2 L-glutamate + L-glutamine + 2 L-aspartate + 2 L-alanine + 2 L-arginine + L-threonine + L-methionine + L-leucine + L-valine + L-isoleucine + 2 L-lysine + L-histidine + L-phenylalanine  (cytoplasm)

8442. r_KLMA_30196_subunit_degradation
   752 ATP + 752 H2O + KLMA 30196 subunit -> 752 H+ + 752 ADP + 752 phosphate + 29 L-glycine + 42 L-serine + 35 L-glutamate + 22 L-glutamine + 32 L-aspartate + 34 L-alanine + 41 L-asparagine + 26 L-arginine + 30 L-threonine + 9 L-cysteine + 12 L-tryptophan + 11 L-methionine + 50 L-leucine + 23 L-valine + 48 L-isoleucine + 42 L-lysine + 29 L-proline + 15 L-histidine + 22 L-phenylalanine + 28 L-tyrosine  (cytoplasm)

8443. r_KLMA_30204_SP_degradation
   27 ATP + 27 H2O + KLMA 30204 sp -> 27 H+ + 27 ADP + 27 phosphate + 3 L-serine + L-glutamate + L-glutamine + 2 L-aspartate + 3 L-alanine + L-asparagine + L-threonine + L-methionine + 2 L-leucine + 3 L-valine + 2 L-lysine + L-proline  (cytoplasm)

8444. r_KLMA_30221_SP_degradation
   27 ATP + 27 H2O + KLMA 30221 sp -> 27 H+ + 27 ADP + 27 phosphate + 4 L-serine + 2 L-glutamate + L-glutamine + 4 L-arginine + L-methionine + L-leucine + 2 L-valine + L-isoleucine + 2 L-proline + 2 L-phenylalanine + L-tyrosine  (cytoplasm)

8445. r_KLMA_30224_subunit_degradation
   568 ATP + 568 H2O + KLMA 30224 subunit -> 568 H+ + 568 ADP + 568 phosphate + 21 L-glycine + 53 L-serine + 21 L-glutamate + 26 L-glutamine + 18 L-aspartate + 22 L-alanine + 23 L-asparagine + 23 L-arginine + 26 L-threonine + 2 L-cysteine + 5 L-tryptophan + 11 L-methionine + 43 L-leucine + 25 L-valine + 21 L-isoleucine + 35 L-lysine + 25 L-proline + 11 L-histidine + 17 L-phenylalanine + 10 L-tyrosine  (cytoplasm)

8446. r_KLMA_30233_SP_degradation
   27 ATP + 27 H2O + KLMA 30233 sp -> 27 H+ + 27 ADP + 27 phosphate + L-glycine + 5 L-serine + L-glutamate + L-glutamine + 2 L-aspartate + 2 L-asparagine + 3 L-arginine + L-methionine + 2 L-leucine + 2 L-valine + L-lysine  (cytoplasm)